SRR9222294.asm1 (Gibbons-Lab/2021_microbiome_course_data): Alternate Carbon, Ascorbate and Aldarate Metabolism
Organism: an organism or community that the file does not name
3 reactions and 1 gene.
The model file names no subsystems; reactions are grouped by the subsystem or pathway that their identifiers have in BiGG, VMH, KEGG or MetaCyc, so a group may be only a fragment of its pathway.

1. 2 5 diketo D gluconate reductase (DKGLCNR3)
   2,5-diketo-D-gluconate + H+ + NADPH -> 2-Dehydro-D-gluconate + NADP+  (cytosol)
   Genes: k79_79_72

2. Ketoglutarate semialdehyde dehydrogenase (DOPDH)
   2 5 Dioxopentanoate + H2O + NADP+ <-> 2-Oxoglutarate + 2 H+ + NADPH  (cytosol)

3. Glucoronate dehydrogenase (GLCURDH)
   D-Glucuronate + H2O + NAD+ <-> D-Glucarate + 2 H+ + NADH  (cytosol)